Anthocyanin biosynthesis in Lactiplantibacillus plantarum
Subsystem of Lactobacillus plantarum strain RI-510 (Tjmoutinho/Lactobacillus), a genome-scale metabolic model of Lactiplantibacillus plantarum. It holds 6 reactions and 1 gene.
The model file names no subsystems; reactions are grouped by the subsystem or pathway that their identifiers have in BiGG, VMH, KEGG or MetaCyc, so a group may be only a fragment of its pathway.

- 4-Coumaroyl-CoA + Pelargonin <-> CoA + Pelargonidin 3-O-beta-D-glucoside 5-O-(6-coumaroyl-beta-D-glucoside) in the cytosol. hydroxycinnamoyl-CoA:anthocyanidin 3,5-diglucoside 5-O-glucoside-6'''-O-hydroxycinnamoyltransferase (EC 2.3.1.153), encoded by 1590_._373_._peg_._2533.
- Caffeoyl-CoA + Cyanin <-> CoA + Cyanidin 3-glucoside 5-caffeoylglucoside in the cytosol. hydroxycinnamoyl-CoA:anthocyanidin 3,5-diglucoside 5-O-glucoside-6'''-O-hydroxycinnamoyltransferase (EC 2.3.1.153), encoded by 1590_._373_._peg_._2533.
- Caffeoyl-CoA + Delphin <-> CoA + Delphinidin 3-glucoside 5-caffoyl-glucoside in the cytosol. hydroxycinnamoyl-CoA:anthocyanidin 3,5-diglucoside 5-O-glucoside-6'''-O-hydroxycinnamoyltransferase (EC 2.3.1.153), encoded by 1590_._373_._peg_._2533.
- 4-Coumaroyl-CoA + Delphin <-> CoA + Delphinidin 3-O-beta-D-glucoside 5-O-(6-coumaroyl-beta-D-glucoside) in the cytosol. hydroxycinnamoyl-CoA:anthocyanidin 3,5-diglucoside 5-O-glucoside-6'''-O-hydroxycinnamoyltransferase (EC 2.3.1.153), encoded by 1590_._373_._peg_._2533.
- Caffeoyl-CoA + Pelargonin <-> CoA + Pelargonidin 3-glucoside 5-caffeoylglucoside in the cytosol. hydroxycinnamoyl-CoA:anthocyanidin 3,5-diglucoside 5-O-glucoside-6'''-O-hydroxycinnamoyltransferase (EC 2.3.1.153), encoded by 1590_._373_._peg_._2533.
- 4-Coumaroyl-CoA + Cyanin <-> CoA + Cyanidin 3-O-beta-D-glucoside 5-O-(6-coumaroyl-beta-D-glucoside) in the cytosol. hydroxycinnamoyl-CoA:anthocyanidin 3,5-diglucoside 5-O-glucoside-6'''-O-hydroxycinnamoyltransferase (EC 2.3.1.153), encoded by 1590_._373_._peg_._2533.